Pyruvate metabolism in Acinetobacter baumannii AB TG2031
Subsystem of AGORA2 Acinetobacter baumannii AB TG2031, a genome-scale metabolic model of Acinetobacter baumannii AB TG2031, version 2.01. It holds 18 reactions and 24 genes.

1. aldehyde dehydrogenase (aminoacetaldehyde, nad[c]), EC 1.2.1.3
   Aminoacetaldehyde + H2O + NAD+ <=> Glycine + 2 H+ + NADH  (cytosol)
   Genes: B777_RS0115845 or B777_RS0105040 or B777_RS0111460 or B777_RS0111655 or B777_RS0114170

2. acetate kinase, EC 2.7.2.1
   Acetate + ATP <=> Acetyl phosphate + ADP  (cytosol)
   Genes: B777_RS0100975

3. phosphotransacetylase, EC 2.3.1.8
   Acetyl-CoA + phosphate <=> Acetyl phosphate + CoA  (cytosol)
   Genes: B777_RS0100970

4. 2-Oxogluterate synthase, EC 1.2.4.2, 1.8.1.4, 2.3.1.61
   CO2 + NADH + Succinyl-CoA => 2-Oxoglutarate + CoA + NAD+  (cytosol)
   Genes: B777_RS0104630 or B777_RS0104640 or B777_RS0104635

5. alcohol dehydrogenase (glycerol), EC 1.1.1.1
   D-Glyceraldehyde + H+ + NADH <=> Glycerol + NAD+  (cytosol)
   Genes: B777_RS0114035 or B777_RS0107225 or B777_RS0114155 or B777_RS0108960 or B777_RS0104555

6. L-Lactate dehydrogenase, irreversible
   2 Ferricytochrome c + L-lactate => 2 Ferrocytochrome C + 2 H+ + Pyruvate  (cytosol)
   Genes: B777_RS0110220

7. D-Lactate Dehydrogenase, EC 1.1.1.28
   D-lactate + NAD+ <=> H+ + NADH + Pyruvate  (cytosol)
   Genes: B777_RS0110225

8. pyruvate decarboxylase, EC 4.1.1.1
   H+ + Pyruvate => Acetaldehyde + CO2  (cytosol)
   Genes: B777_RS0111665

9. acetaldehyde dehydrogenase (acetylating), EC 1.2.1.10
   Acetaldehyde + CoA + NAD+ <=> Acetyl-CoA + H+ + NADH  (cytosol)

10. Acetyl-CoA:carbon-dioxide ligase (ADP-forming), EC 6.4.1.2
   Acetyl-CoA + Carboxybiotin-carboxyl-carrier protein => Holocarboxylase (biotin covalent bound to Lys residue of apoC) + Malonyl-CoA  (cytosol)
   Genes: B777_RS0103810 and B777_RS0101580

11. L-Lactate dehydrogenase (ubiquinone), EC 1.1.2.3
   L-lactate + Ubiquinone-8 => Pyruvate + Ubiquinol-8  (cytosol)
   Genes: B777_RS0110220

12. L-Lactate dehydrogenase (menaquinone), EC 1.1.2.3
   L-lactate + Menaquinone 8 => Menaquinol 8 + Pyruvate  (cytosol)
   Genes: B777_RS0110220

13. Malic Enzyme (NADP), EC 1.1.1.40
   L-malate + NADP+ => CO2 + NADPH + Pyruvate  (cytosol)
   Genes: B777_RS0112485

14. phosphoenolpyruvate carboxylase, reversible, EC 4.1.1.31
   H+ + Oxaloacetate + phosphate <=> CO2 + H2O + Phosphoenolpyruvate  (cytosol)
   Genes: B777_RS0109030

15. D-Lactate dehydrogenase irreversible, EC 1.1.2.4, 1.1.2.5
   2 Ferricytochrome c + D-lactate => 2 Ferrocytochrome C + 2 H+ + Pyruvate  (cytosol)
   Genes: B777_RS0110225

16. Hydroxyacylglutathione Hydrolase, EC 3.1.2.6
   H2O + (R)-S-lactoylglutathionate(1-) => Reduced glutathione + H+ + D-lactate  (cytosol)
   Genes: B777_RS0108085

17. Lactoylglutathione Lyase, EC 4.4.1.5
   Reduced glutathione + methylglyoxal => (R)-S-lactoylglutathionate(1-)  (cytosol)
   Genes: B777_RS0111775

18. D-lactate dehydrogenase, EC 1.1.2.4
   D-lactate + Ubiquinone-8 => Pyruvate + Ubiquinol-8  (cytosol)
   Genes: B777_RS0110225